TBhypo2152_SEED_model (celawson87/reverseEcology): genome-scale metabolic model of an organism or community that the file does not name
File TBhypo2152.xml in the GitHub repository celawson87/reverseEcology.

The model has 464 reactions, 634 metabolites and 288 genes. Metabolites by compartment: cytosol_0 546, extracellular_0 88.
The model file names no subsystems; reactions are grouped by the subsystem or pathway that their identifiers have in BiGG, VMH, KEGG or MetaCyc, so a group may be only a fragment of its pathway.

Subsystems (reactions, genes):
- Reactions with no subsystem: 126, 101
- Transport: 49, 36
- Exchange and demand reactions: 44, 0
- Purine metabolism: 23, 13
- Pyrimidine metabolism: 18, 17
- Glycine, serine and threonine metabolism: 12, 15
- Phenylalanine, tyrosine and tryptophan biosynthesis: 12, 12
- Histidine metabolism: 11, 11
- Folate biosynthesis: 10, 5
- Pantothenate and CoA biosynthesis: 10, 9
- Cysteine and methionine metabolism: 9, 6
- Citrate cycle (TCA cycle): 9, 6
- Arginine and proline metabolism: 8, 5
- Valine, leucine and isoleucine biosynthesis: 8, 6
- Terpenoid backbone biosynthesis: 7, 5
- Lysine biosynthesis: 7, 7
- Fatty acid biosynthesis: 7, 1
- Nicotinate and nicotinamide metabolism: 7, 9
- Alanine, aspartate and glutamate metabolism: 6, 7
- Ubiquinone and other terpenoid-quinone biosynthesis: 6, 6
- Valine, leucine and isoleucine degradation: 6, 2
- Pentose phosphate pathway: 6, 5
- Glycolysis / Gluconeogenesis: 6, 6
- One carbon pool by folate: 5, 3
- Amino sugar and nucleotide sugar metabolism: 4, 4
- Peptidoglycan biosynthesis: 3, 2
- Galactose metabolism: 3, 4
- Propanoate metabolism: 3, 1
- Vitamin B6 metabolism: 3, 3
- Pentose and glucuronate interconversions: 2, 2
- Methane metabolism: 2, 2
- Pyruvate metabolism: 2, 2
- Riboflavin metabolism: 2, 1
- Porphyrin and chlorophyll metabolism: 2, 2
- Fructose and mannose metabolism: 2, 2
- Glyoxylate and dicarboxylate metabolism: 2, 2
- Nitrogen metabolism: 2, 1
- pentose phosphate pathway (oxidative branch) I: 1, 1
- D-Glutamine and D-glutamate metabolism: 1, 1
- superpathway of chorismate metabolism: 1, 1
- D-Alanine metabolism: 1, 1
- beta-Alanine metabolism: 1, 1
- Glutathione metabolism: 1, 4
- superpathway of (Kdo)2-lipid A biosynthesis: 1, 1
- ATP biosynthesis: 1, 5
- sedoheptulose bisphosphate bypass: 1, 1
- aerobic respiration I (cytochrome c): 1, 1
- Carbon fixation in photosynthetic organisms: 1, 1
- superpathway of histidine, purine, and pyrimidine biosynthesis: 1, 2
- Phenylalanine metabolism: 1, 1
- Biotin metabolism: 1, 1
- Glycerolipid metabolism: 1, 1
- enterobacterial common antigen biosynthesis: 1, 1
- rubber biosynthesis: 1, 2
- aminopropanol phosphate biosynthesis II: 1, 0
- Tropane, piperidine and pyridine alkaloid biosynthesis: 1, 0
- Lysine degradation: 1, 0

Biomass reaction GramNegativeBiomass auto biomass: 0.010648 Dianteisoheptadecanoylphosphatidylglycerol + 0.00309647 FAD + 0.00309647 2-Demethylmenaquinone 8 + 0.241799 L-Isoleucine + 0.50987 Glycine + 0.010648 Diisoheptadecanoylphosphatidylethanolamine + 0.00309647 NADP + 0.427934 L-Alanine + Protein biosynthesis + 0.0761465 L-Cysteine + 0.010648 Diisoheptadecanoylphosphatidylglycerol + 0.00309647 Zn2+ + 0.0250106 core oligosaccharide lipid A + 35.5403 H2O + 0.127801 L-Methionine + 0.154519 L-Phenylalanine + 0.0148639 dGTP + 0.0250106 Peptidoglycan polymer (n subunits) + 0.120677 L-Tyrosine + 0.00309647 CoA + 0.010648 Dianteisoheptadecanoylphosphatidylethanolamine + 0.00309647 Siroheme + 0.135407 GTP + 0.00309647 Cl- + 0.00309647 5-Methyltetrahydrofolate + 0.184355 L-Proline + 0.0908319 UTP + 0.00309647 Tetrahydrofolate + 0.00309647 Cu2+ + 0.352233 L-Valine + 0.010648 Stearoylcardiolipin (B. subtilis) + 0.00309647 10-Formyltetrahydrofolate + 0.375389 L-Leucine + 0.00309647 Spermidine + 0.00309647 Mn2+ + 0.00309647 Mg + 0.200831 L-Aspartate + 0.211073 L-Threonine + 0.285438 L-Lysine + 0.00309647 Putrescine + 0.00309647 Sulfate + 0.010648 Phosphatidylglycerol dioctadecanoyl + 0.010648 Isoheptadecanoylcardiolipin (B. subtilis) + 0.0792636 L-Histidine + 0.0472019 L-Tryptophan + RNA transcription + 0.00309647 TPP + 0.200831 L-Asparagine + 0.0250106 Bactoprenyl diphosphate + 0.179456 L-Serine + 0.219088 L-Glutamine + DNA replication + 0.00309647 Riboflavin + 0.00309647 Ca2+ + 0.0148639 dCTP + 0.00309647 Fe2+ + 0.010648 Anteisoheptadecanoylcardiolipin (B. subtilis) + 0.00309647 GSH + 0.00309647 Pyridoxal phosphate + 0.00309647 NAD + 0.00309647 Calomide + 0.00309647 Menaquinone 8 + 0.0171786 TTP + 0.00309647 Co2+ + 0.00309647 K+ + 0.0171786 dATP + 0.00309647 Ubiquinone-8 + 40.1102 ATP + 0.00309647 fe3 + 0.00309647 ACP + 0.00309647 S-Adenosyl-L-methionine + 0.0841036 CTP + 0.010648 phosphatidylethanolamine dioctadecanoyl + 0.246697 L-Arginine + 0.00309647 Heme + 0.219088 L-Glutamate => 40 ADP + 0.0250106 Peptidoglycan polymer (n-1 subunits) + 0.00309647 Dimethylbenzimidazole + 40 H+ + 0.00309647 Cobinamide + 0.00309647 apo-ACP + Biomass + 0.484603 PPi + 39.9969 Phosphate